One subsystem of Diaphorobacter-nitroreducens (paromita98/RECONSTRUCTION-OF-GENOME-SCALE-METABOLIC-MODEL), a genome-scale metabolic model of Diaphorobacter nitroreducens: 5 reactions and 2 genes.

1. ATP:nicotinamide-nucleotide adenylyltransferase, EC 2.7.7.18
   ATP + Nicotinamide ribonucleotide <-> PPi + NAD  (cytosol)
   KEGG R00137; MetaNetX MNXR95841

2. Nicotinate-nucleotide:pyrophosphate phosphoribosyltransferase (carboxylating), EC 2.4.2.19
   H+ + PRPP + Quinolinate -> PPi + CO2 + Nicotinate ribonucleotide  (cytosol)
   Genes: NZ_CP016278_1_3978330_3979139
   KEGG R03348; MetaNetX MNXR101980

3. ATP:nicotinamide-nucleotide adenylyltransferase, EC 2.7.7.18
   ATP + Nicotinate ribonucleotide <-> PPi + Deamido-NAD  (cytosol)
   KEGG R03005; MetaNetX MNXR101978

4. deamido-NAD+:ammonia ligase (AMP-forming), EC 6.3.5.1
   NH3 + ATP + Deamido-NAD -> PPi + 2 H+ + NAD + AMP  (cytosol)
   Genes: NZ_CP016278_1_752675_754318
   KEGG R00189; MetaNetX MNXR101897

5. Deamido-NAD+:L-glutamine amido-ligase (AMP-forming), EC 6.3.5.1
   H2O + ATP + L-Glutamine + Deamido-NAD -> PPi + 2 H+ + NAD + L-Glutamate + AMP  (cytosol)
   Genes: NZ_CP016278_1_752675_754318
   KEGG R00257; MetaNetX MNXR97678

Genes: NZ_CP016278_1_752675_754318, NZ_CP016278_1_3978330_3979139

Subsystem: NAD biosynthesis from 2-amino-3-carboxymuconate semialdehyde